Pathway: Metabolic pathways - Mucilaginibacter robiniae (part 1 of 6)
KEGG pathway mrob01100
Organism: Mucilaginibacter robiniae (Prokaryotes > Bacteria > Bacteroidota > Mucilaginibacter)
Derived from the reference map by orthology, which does not show that the pathway is active here.
Class: Pathway map

Fatty acid biosynthesis, elongation (module M00083, complete in this genome):
1. Acetyl-[acyl-carrier protein] + Malonyl-[acyl-carrier protein] <=> Acetoacetyl-[acp]. Acetyl-[acyl-carrier protein] + Malonyl-[acyl-carrier protein] <=> Acetoacetyl-[acp] + CO2 + Acyl-carrier protein (R04355, EC 2.3.1.179). Catalysed by 3-oxoacyl-[acyl-carrier-protein] synthase II: fabF (HH214_02845), fabF (HH214_07855).
2. Acetoacetyl-[acp] <=> (3R)-3-Hydroxybutanoyl-[acyl-carrier protein]. (3R)-3-Hydroxybutanoyl-[acyl-carrier protein] + NADP+ <=> Acetoacetyl-[acp] + NADPH + H+ (R04533, EC 1.1.1.100). Catalysed by 3-oxoacyl-[acyl-carrier protein] reductase: fabG (HH214_02060), HH214_04210, HH214_05855, HH214_07360, HH214_12595, HH214_15380, HH214_18825, HH214_18830.
3. (3R)-3-Hydroxybutanoyl-[acyl-carrier protein] <=> But-2-enoyl-[acyl-carrier protein]. (3R)-3-Hydroxybutanoyl-[acyl-carrier protein] <=> But-2-enoyl-[acyl-carrier protein] + H2O (R04428, EC 4.2.1.59). Catalysed by UDP-3-O-[3-hydroxymyristoyl] N-acetylglucosamine deacetylase / 3-hydroxyacyl-[acyl-carrier-protein] dehydratase: HH214_10010.
4. But-2-enoyl-[acyl-carrier protein] <=> Butyryl-[acp]. Butyryl-[acp] + NAD+ <=> But-2-enoyl-[acyl-carrier protein] + NADH + H+ (R04429, EC 1.3.1.9). Catalysed by enoyl-[acyl-carrier protein] reductase I: HH214_04195. Alternatively: Butyryl-[acp] + NADP+ <=> But-2-enoyl-[acyl-carrier protein] + NADPH + H+ (R04430, EC 1.3.1.10). Catalysed by enoyl-[acyl-carrier protein] reductase I: HH214_04195.
5. Butyryl-[acp] + Malonyl-[acyl-carrier protein] <=> 3-Oxohexanoyl-[acp]. Butyryl-[acp] + Malonyl-[acyl-carrier protein] <=> 3-Oxohexanoyl-[acp] + CO2 + Acyl-carrier protein (R04952, EC 2.3.1.179). Catalysed by 3-oxoacyl-[acyl-carrier-protein] synthase II: fabF.
6. 3-Oxohexanoyl-[acp] <=> (3R)-3-Hydroxyhexanoyl-[acyl-carrier protein]. (3R)-3-Hydroxyhexanoyl-[acyl-carrier protein] + NADP+ <=> 3-Oxohexanoyl-[acp] + NADPH + H+ (R04953, EC 1.1.1.100). Catalysed by 3-oxoacyl-[acyl-carrier protein] reductase: fabG, HH214_04210, HH214_05855, HH214_07360, HH214_12595, HH214_15380, HH214_18825, HH214_18830.
7. (3R)-3-Hydroxyhexanoyl-[acyl-carrier protein] <=> trans-Hex-2-enoyl-[acp]. (3R)-3-Hydroxyhexanoyl-[acyl-carrier protein] <=> trans-Hex-2-enoyl-[acp] + H2O (R04954, EC 4.2.1.59). Catalysed by UDP-3-O-[3-hydroxymyristoyl] N-acetylglucosamine deacetylase / 3-hydroxyacyl-[acyl-carrier-protein] dehydratase: HH214_10010.
8. trans-Hex-2-enoyl-[acp] <=> Hexanoyl-[acp]. Hexanoyl-[acp] + NAD+ <=> trans-Hex-2-enoyl-[acp] + NADH + H+ (R04955, EC 1.3.1.9). Catalysed by enoyl-[acyl-carrier protein] reductase I: HH214_04195. Alternatively: Hexanoyl-[acp] + NADP+ <=> trans-Hex-2-enoyl-[acp] + NADPH + H+ (R04956, EC 1.3.1.10). Catalysed by enoyl-[acyl-carrier protein] reductase I: HH214_04195.
9. Hexanoyl-[acp] + Malonyl-[acyl-carrier protein] <=> 3-Oxooctanoyl-[acp]. Hexanoyl-[acp] + Malonyl-[acyl-carrier protein] <=> 3-Oxooctanoyl-[acp] + CO2 + Acyl-carrier protein (R04957, EC 2.3.1.179). Catalysed by 3-oxoacyl-[acyl-carrier-protein] synthase II: fabF.
10. 3-Oxooctanoyl-[acp] <=> (3R)-3-Hydroxyoctanoyl-[acyl-carrier protein]. (3R)-3-Hydroxyoctanoyl-[acyl-carrier protein] + NADP+ <=> 3-Oxooctanoyl-[acp] + NADPH + H+ (R04536, EC 1.1.1.100). Catalysed by 3-oxoacyl-[acyl-carrier protein] reductase: fabG, HH214_04210, HH214_05855, HH214_07360, HH214_12595, HH214_15380, HH214_18825, HH214_18830.
11. (3R)-3-Hydroxyoctanoyl-[acyl-carrier protein] <=> trans-Oct-2-enoyl-[acp]. (3R)-3-Hydroxyoctanoyl-[acyl-carrier protein] <=> trans-Oct-2-enoyl-[acp] + H2O (R04537, EC 4.2.1.59). Catalysed by UDP-3-O-[3-hydroxymyristoyl] N-acetylglucosamine deacetylase / 3-hydroxyacyl-[acyl-carrier-protein] dehydratase: HH214_10010.
12. trans-Oct-2-enoyl-[acp] <=> Octanoyl-[acp]. Octanoyl-[acp] + NAD+ <=> trans-Oct-2-enoyl-[acp] + NADH + H+ (R04958, EC 1.3.1.9). Catalysed by enoyl-[acyl-carrier protein] reductase I: HH214_04195. Alternatively: Octanoyl-[acp] + NADP+ <=> trans-Oct-2-enoyl-[acp] + NADPH + H+ (R04959, EC 1.3.1.10). Catalysed by enoyl-[acyl-carrier protein] reductase I: HH214_04195.
13. Octanoyl-[acp] + Malonyl-[acyl-carrier protein] <=> 3-Oxodecanoyl-[acp]. Octanoyl-[acp] + Malonyl-[acyl-carrier protein] <=> 3-Oxodecanoyl-[acp] + CO2 + Acyl-carrier protein (R04960, EC 2.3.1.179). Catalysed by 3-oxoacyl-[acyl-carrier-protein] synthase II: fabF.
14. 3-Oxodecanoyl-[acp] <=> (3R)-3-Hydroxydecanoyl-[acyl-carrier protein]. (3R)-3-Hydroxydecanoyl-[acyl-carrier protein] + NADP+ <=> 3-Oxodecanoyl-[acp] + NADPH (R04534, EC 1.1.1.100). Catalysed by 3-oxoacyl-[acyl-carrier protein] reductase: fabG, HH214_04210, HH214_05855, HH214_07360, HH214_12595, HH214_15380, HH214_18825, HH214_18830.
15. (3R)-3-Hydroxydecanoyl-[acyl-carrier protein] <=> trans-Dec-2-enoyl-[acp]. (3R)-3-Hydroxydecanoyl-[acyl-carrier protein] <=> trans-Dec-2-enoyl-[acp] + H2O (R04535, EC 4.2.1.59). Catalysed by UDP-3-O-[3-hydroxymyristoyl] N-acetylglucosamine deacetylase / 3-hydroxyacyl-[acyl-carrier-protein] dehydratase: HH214_10010.
16. trans-Dec-2-enoyl-[acp] <=> Decanoyl-[acp]. Decanoyl-[acp] + NAD+ <=> trans-Dec-2-enoyl-[acp] + NADH + H+ (R04961, EC 1.3.1.9). Catalysed by enoyl-[acyl-carrier protein] reductase I: HH214_04195. Alternatively: Decanoyl-[acp] + NADP+ <=> trans-Dec-2-enoyl-[acp] + NADPH + H+ (R04962, EC 1.3.1.10). Catalysed by enoyl-[acyl-carrier protein] reductase I: HH214_04195.
17. Decanoyl-[acp] + Malonyl-[acyl-carrier protein] <=> 3-Oxododecanoyl-[acp]. Decanoyl-[acp] + Malonyl-[acyl-carrier protein] <=> 3-Oxododecanoyl-[acp] + CO2 + Acyl-carrier protein (R04963, EC 2.3.1.179). Catalysed by 3-oxoacyl-[acyl-carrier-protein] synthase II: fabF.
18. 3-Oxododecanoyl-[acp] <=> (3R)-3-Hydroxydodecanoyl-[acyl-carrier protein]. (3R)-3-Hydroxydodecanoyl-[acyl-carrier protein] + NADP+ <=> 3-Oxododecanoyl-[acp] + NADPH + H+ (R04964, EC 1.1.1.100). Catalysed by 3-oxoacyl-[acyl-carrier protein] reductase: fabG, HH214_04210, HH214_05855, HH214_07360, HH214_12595, HH214_15380, HH214_18825, HH214_18830.
19. (3R)-3-Hydroxydodecanoyl-[acyl-carrier protein] <=> trans-Dodec-2-enoyl-[acp]. (3R)-3-Hydroxydodecanoyl-[acyl-carrier protein] <=> trans-Dodec-2-enoyl-[acp] + H2O (R04965, EC 4.2.1.59). Catalysed by UDP-3-O-[3-hydroxymyristoyl] N-acetylglucosamine deacetylase / 3-hydroxyacyl-[acyl-carrier-protein] dehydratase: HH214_10010.
20. trans-Dodec-2-enoyl-[acp] <=> Dodecanoyl-[acyl-carrier protein]. Dodecanoyl-[acyl-carrier protein] + NAD+ <=> trans-Dodec-2-enoyl-[acp] + NADH + H+ (R04724, EC 1.3.1.9). Catalysed by enoyl-[acyl-carrier protein] reductase I: HH214_04195. Alternatively: Dodecanoyl-[acyl-carrier protein] + NADP+ <=> trans-Dodec-2-enoyl-[acp] + NADPH + H+ (R04725, EC 1.3.1.10). Catalysed by enoyl-[acyl-carrier protein] reductase I: HH214_04195.
21. Dodecanoyl-[acyl-carrier protein] + Malonyl-[acyl-carrier protein] <=> 3-Oxotetradecanoyl-[acp]. Dodecanoyl-[acyl-carrier protein] + Malonyl-[acyl-carrier protein] <=> 3-Oxotetradecanoyl-[acp] + CO2 + Acyl-carrier protein (R04726, EC 2.3.1.179). Catalysed by 3-oxoacyl-[acyl-carrier-protein] synthase II: fabF.
22. 3-Oxotetradecanoyl-[acp] <=> (3R)-3-Hydroxytetradecanoyl-[acyl-carrier protein]. (3R)-3-Hydroxytetradecanoyl-[acyl-carrier protein] + NADP+ <=> 3-Oxotetradecanoyl-[acp] + NADPH + H+ (R04566, EC 1.1.1.100). Catalysed by 3-oxoacyl-[acyl-carrier protein] reductase: fabG, HH214_04210, HH214_05855, HH214_07360, HH214_12595, HH214_15380, HH214_18825, HH214_18830.
23. (3R)-3-Hydroxytetradecanoyl-[acyl-carrier protein] <=> trans-Tetradec-2-enoyl-[acp]. (3R)-3-Hydroxytetradecanoyl-[acyl-carrier protein] <=> trans-Tetradec-2-enoyl-[acp] + H2O (R04568, EC 4.2.1.59). Catalysed by UDP-3-O-[3-hydroxymyristoyl] N-acetylglucosamine deacetylase / 3-hydroxyacyl-[acyl-carrier-protein] dehydratase: HH214_10010.
24. trans-Tetradec-2-enoyl-[acp] <=> Tetradecanoyl-[acp]. Tetradecanoyl-[acp] + NAD+ <=> trans-Tetradec-2-enoyl-[acp] + NADH + H+ (R04966, EC 1.3.1.9). Catalysed by enoyl-[acyl-carrier protein] reductase I: HH214_04195. Alternatively: Tetradecanoyl-[acp] + NADP+ <=> trans-Tetradec-2-enoyl-[acp] + NADPH + H+ (R04967, EC 1.3.1.10). Catalysed by enoyl-[acyl-carrier protein] reductase I: HH214_04195.
25. Tetradecanoyl-[acp] + Malonyl-[acyl-carrier protein] <=> 3-Oxohexadecanoyl-[acp]. Tetradecanoyl-[acp] + Malonyl-[acyl-carrier protein] <=> 3-Oxohexadecanoyl-[acp] + CO2 + Acyl-carrier protein (R04968, EC 2.3.1.179). Catalysed by 3-oxoacyl-[acyl-carrier-protein] synthase II: fabF.
26. 3-Oxohexadecanoyl-[acp] <=> (3R)-3-Hydroxypalmitoyl-[acyl-carrier protein]. (3R)-3-Hydroxypalmitoyl-[acyl-carrier protein] + NADP+ <=> 3-Oxohexadecanoyl-[acp] + NADPH + H+ (R04543, EC 1.1.1.100). Catalysed by 3-oxoacyl-[acyl-carrier protein] reductase: fabG, HH214_04210, HH214_05855, HH214_07360, HH214_12595, HH214_15380, HH214_18825, HH214_18830.
27. (3R)-3-Hydroxypalmitoyl-[acyl-carrier protein] <=> trans-Hexadec-2-enoyl-[acp]. (3R)-3-Hydroxypalmitoyl-[acyl-carrier protein] <=> trans-Hexadec-2-enoyl-[acp] + H2O (R04544, EC 4.2.1.59). Catalysed by UDP-3-O-[3-hydroxymyristoyl] N-acetylglucosamine deacetylase / 3-hydroxyacyl-[acyl-carrier-protein] dehydratase: HH214_10010.
28. trans-Hexadec-2-enoyl-[acp] <=> Hexadecanoyl-[acp]. Hexadecanoyl-[acp] + NAD+ <=> trans-Hexadec-2-enoyl-[acp] + NADH + H+ (R04969, EC 1.3.1.9). Catalysed by enoyl-[acyl-carrier protein] reductase I: HH214_04195. Alternatively: Hexadecanoyl-[acp] + NADP+ <=> trans-Hexadec-2-enoyl-[acp] + NADPH + H+ (R04970, EC 1.3.1.10). Catalysed by enoyl-[acyl-carrier protein] reductase I: HH214_04195.

Citrate cycle (TCA cycle, Krebs cycle) (module M00009, complete in this genome):
1. Acetyl-CoA + Oxaloacetate <=> Citrate. Citrate + CoA <=> Acetyl-CoA + H2O + Oxaloacetate (R00351, EC 2.3.3.1). Catalysed by citrate synthase: HH214_00545.
2. Citrate <=> Isocitrate. Citrate <=> cis-Aconitate + H2O (R01325, EC 4.2.1.3). Catalysed by aconitate hydratase A / 2-methylisocitrate dehydratase: HH214_03255. Then: Isocitrate <=> cis-Aconitate + H2O (R01900, EC 4.2.1.3). Catalysed by aconitate hydratase A / 2-methylisocitrate dehydratase: HH214_03255. Alternatively: Citrate <=> Isocitrate (R01324, EC 4.2.1.3). Catalysed by aconitate hydratase A / 2-methylisocitrate dehydratase: HH214_03255.
3. Isocitrate <=> 2-Oxoglutarate. Isocitrate + NADP+ <=> Oxalosuccinate + NADPH + H+ (R01899, EC 1.1.1.42). Catalysed by isocitrate dehydrogenase: HH214_04605, HH214_19785. Then: Oxalosuccinate <=> 2-Oxoglutarate + CO2 (R00268, EC 1.1.1.42). Catalysed by isocitrate dehydrogenase: HH214_04605, HH214_19785. Alternatively: Isocitrate + NADP+ <=> 2-Oxoglutarate + CO2 + NADPH + H+ (R00267, EC 1.1.1.42). Catalysed by isocitrate dehydrogenase: HH214_04605, HH214_19785.
4. 2-Oxoglutarate + Enzyme N6-(lipoyl)lysine => [Dihydrolipoyllysine-residue succinyltransferase] S-succinyldihydrolipoyllysine. 2-Oxoglutarate + Thiamin diphosphate <=> 3-Carboxy-1-hydroxypropyl-ThPP + CO2 (R00621, EC 1.2.4.2). Catalysed by 2-oxoglutarate dehydrogenase E1 component: HH214_03210. Then: 3-Carboxy-1-hydroxypropyl-ThPP + Enzyme N6-(lipoyl)lysine <=> [Dihydrolipoyllysine-residue succinyltransferase] S-succinyldihydrolipoyllysine + Thiamin diphosphate (R03316, EC 1.2.4.2). Catalysed by 2-oxoglutarate dehydrogenase E1 component: HH214_03210. Alternatively: 2-Oxoglutarate + Enzyme N6-(lipoyl)lysine <=> [Dihydrolipoyllysine-residue succinyltransferase] S-succinyldihydrolipoyllysine + CO2 (R01700, EC 1.2.4.2). Catalysed by 2-oxoglutarate dehydrogenase E1 component: HH214_03210.
5. [Dihydrolipoyllysine-residue succinyltransferase] S-succinyldihydrolipoyllysine => Succinyl-CoA + Enzyme N6-(dihydrolipoyl)lysine. Succinyl-CoA + Enzyme N6-(dihydrolipoyl)lysine <=> CoA + [Dihydrolipoyllysine-residue succinyltransferase] S-succinyldihydrolipoyllysine (R02570, EC 2.3.1.61). Catalysed by 2-oxoglutarate dehydrogenase E2 component (dihydrolipoamide succinyltransferase): odhB (HH214_03205), HH214_19165.
6. Enzyme N6-(dihydrolipoyl)lysine <=> Enzyme N6-(lipoyl)lysine. Enzyme N6-(dihydrolipoyl)lysine + NAD+ <=> Enzyme N6-(lipoyl)lysine + NADH + H+ (R07618, EC 1.8.1.4). Catalysed by dihydrolipoyl dehydrogenase: lpdA (HH214_17040), lpdA (HH214_18080).
7. Succinyl-CoA <=> Succinate. ATP + Succinate + CoA <=> ADP + Orthophosphate + Succinyl-CoA (R00405, EC 6.2.1.5). Catalysed by succinyl-CoA synthetase alpha subunit: sucD (HH214_01950); succinyl-CoA synthetase beta subunit: sucC (HH214_18010).
8. Succinate <=> Fumarate. Quinone + Succinate <=> Hydroquinone + Fumarate (R02164, EC 1.3.5.1). Catalysed by succinate dehydrogenase flavoprotein subunit: HH214_12330; succinate dehydrogenase iron-sulfur subunit: HH214_12335; succinate dehydrogenase cytochrome b subunit: HH214_12325.
9. Fumarate <=> (S)-Malate. (S)-Malate <=> Fumarate + H2O (R01082, EC 4.2.1.2). Catalysed by fumarate hydratase, class II: fumC (HH214_08030).
10. (S)-Malate <=> Oxaloacetate. (S)-Malate + Quinone <=> Oxaloacetate + Hydroquinone (R00361, EC 1.1.5.4). Catalysed by malate dehydrogenase (quinone): HH214_02875.

Valine/isoleucine biosynthesis, pyruvate => valine / 2-oxobutanoate => isoleucine (module M00019, complete in this genome):
1. Pyruvate <=> (S)-2-Acetolactate. (S)-2-Acetolactate + CO2 <=> 2 Pyruvate (R00226, EC 2.2.1.6). Catalysed by acetolactate synthase I/II/III large subunit: ilvB (HH214_14035); acetolactate synthase I/III small subunit: ilvN (HH214_14030).
2. (S)-2-Acetolactate <=> 3-Hydroxy-3-methyl-2-oxobutanoic acid (R05071, EC 1.1.1.86). Catalysed by ketol-acid reductoisomerase: ilvC (HH214_14025).
3. 3-Hydroxy-3-methyl-2-oxobutanoic acid => (R)-2,3-Dihydroxy-3-methylbutanoate. (R)-2,3-Dihydroxy-3-methylbutanoate + NADP+ <=> 3-Hydroxy-3-methyl-2-oxobutanoic acid + NADPH + H+ (R04440, EC 1.1.1.86). Catalysed by ketol-acid reductoisomerase: ilvC.
  Alternative to steps 2-3: (S)-2-Acetolactate => (R)-2,3-Dihydroxy-3-methylbutanoate. (R)-2,3-Dihydroxy-3-methylbutanoate + NADP+ <=> (S)-2-Acetolactate + NADPH + H+ (R04439, EC 1.1.1.86). Catalysed by ketol-acid reductoisomerase: ilvC.
4. (R)-2,3-Dihydroxy-3-methylbutanoate <=> 3-Methyl-2-oxobutanoic acid. (R)-2,3-Dihydroxy-3-methylbutanoate <=> 3-Methyl-2-oxobutanoic acid + H2O (R04441, EC 4.2.1.9). Catalysed by dihydroxy-acid dehydratase: ilvD (HH214_14040).
5. 3-Methyl-2-oxobutanoic acid <=> L-Valine. L-Valine + 2-Oxoglutarate <=> 3-Methyl-2-oxobutanoic acid + L-Glutamate (R01214, EC 2.6.1.42). Catalysed by branched-chain amino acid aminotransferase: HH214_16685.
6. New starting compound: 2-Oxobutanoate <=> (S)-2-Aceto-2-hydroxybutanoate. Pyruvate + 2-Oxobutanoate <=> (S)-2-Aceto-2-hydroxybutanoate + CO2 (R08648, EC 2.2.1.6). Catalysed by acetolactate synthase I/II/III large subunit: ilvB; acetolactate synthase I/III small subunit: ilvN.
7. (S)-2-Aceto-2-hydroxybutanoate <=> (R)-3-Hydroxy-3-methyl-2-oxopentanoate (R05069, EC 1.1.1.86). Catalysed by ketol-acid reductoisomerase: ilvC.
8. (R)-3-Hydroxy-3-methyl-2-oxopentanoate => (R)-2,3-Dihydroxy-3-methylpentanoate. (R)-2,3-Dihydroxy-3-methylpentanoate + NADP+ <=> (R)-3-Hydroxy-3-methyl-2-oxopentanoate + NADPH + H+ (R05068, EC 1.1.1.86). Catalysed by ketol-acid reductoisomerase: ilvC.
9. (R)-2,3-Dihydroxy-3-methylpentanoate <=> (S)-3-Methyl-2-oxopentanoic acid. (R)-2,3-Dihydroxy-3-methylpentanoate <=> (S)-3-Methyl-2-oxopentanoic acid + H2O (R05070, EC 4.2.1.9). Catalysed by dihydroxy-acid dehydratase: ilvD.
10. (S)-3-Methyl-2-oxopentanoic acid <=> L-Isoleucine. L-Isoleucine + 2-Oxoglutarate <=> (S)-3-Methyl-2-oxopentanoic acid + L-Glutamate (R02199, EC 2.6.1.42). Catalysed by branched-chain amino acid aminotransferase: HH214_16685.

De novo purine biosynthesis, PRPP + glutamine => IMP (module M00048, complete in this genome):
1. 5-Phospho-alpha-D-ribose 1-diphosphate + L-Glutamine <=> 5-Phosphoribosylamine. 5-Phosphoribosylamine + Diphosphate + L-Glutamate <=> L-Glutamine + 5-Phospho-alpha-D-ribose 1-diphosphate + H2O (R01072, EC 2.4.2.14). Catalysed by amidophosphoribosyltransferase: HH214_01645.
2. 5-Phosphoribosylamine <=> 5'-Phosphoribosylglycinamide. ATP + 5-Phosphoribosylamine + Glycine <=> ADP + Orthophosphate + 5'-Phosphoribosylglycinamide (R04144, EC 6.3.4.13). Catalysed by phosphoribosylamine---glycine ligase: purD (HH214_14895).
3. 5'-Phosphoribosylglycinamide <=> 5'-Phosphoribosyl-N-formylglycinamide. 10-Formyltetrahydrofolate + 5'-Phosphoribosylglycinamide <=> Tetrahydrofolate + 5'-Phosphoribosyl-N-formylglycinamide (R04325, EC 2.1.2.2). Catalysed by phosphoribosylglycinamide formyltransferase 1: purN (HH214_03085).
4. 5'-Phosphoribosyl-N-formylglycinamide <=> 2-(Formamido)-N1-(5'-phosphoribosyl)acetamidine. ATP + 5'-Phosphoribosyl-N-formylglycinamide + L-Glutamine + H2O <=> ADP + Orthophosphate + 2-(Formamido)-N1-(5'-phosphoribosyl)acetamidine + L-Glutamate (R04463, EC 6.3.5.3). Catalysed by phosphoribosylformylglycinamidine synthase subunit PurS: purS (HH214_17320); phosphoribosylformylglycinamidine synthase subunit PurQ / glutaminase: purQ (HH214_07280); phosphoribosylformylglycinamidine synthase subunit PurL: purL (HH214_18120).
5. 2-(Formamido)-N1-(5'-phosphoribosyl)acetamidine <=> Aminoimidazole ribotide. ATP + 2-(Formamido)-N1-(5'-phosphoribosyl)acetamidine <=> ADP + Orthophosphate + Aminoimidazole ribotide (R04208, EC 6.3.3.1). Catalysed by phosphoribosylformylglycinamidine cyclo-ligase: HH214_18090.
6. Aminoimidazole ribotide <=> 5-Carboxyamino-1-(5-phospho-D-ribosyl)imidazole. ATP + Aminoimidazole ribotide + HCO3- <=> ADP + Orthophosphate + 5-Carboxyamino-1-(5-phospho-D-ribosyl)imidazole (R07404, EC 6.3.4.18). Catalysed by 5-(carboxyamino)imidazole ribonucleotide synthase: HH214_19780.
7. 5-Carboxyamino-1-(5-phospho-D-ribosyl)imidazole <=> 1-(5-Phospho-D-ribosyl)-5-amino-4-imidazolecarboxylate (R07405, EC 5.4.99.18). Catalysed by 5-(carboxyamino)imidazole ribonucleotide mutase: purE (HH214_19775).
8. 1-(5-Phospho-D-ribosyl)-5-amino-4-imidazolecarboxylate <=> 1-(5'-Phosphoribosyl)-5-amino-4-(N-succinocarboxamide)-imidazole. ATP + 1-(5-Phospho-D-ribosyl)-5-amino-4-imidazolecarboxylate + L-Aspartate <=> ADP + Orthophosphate + 1-(5'-Phosphoribosyl)-5-amino-4-(N-succinocarboxamide)-imidazole (R04591, EC 6.3.2.6). Catalysed by phosphoribosylaminoimidazole-succinocarboxamide synthase: HH214_19125.
9. 1-(5'-Phosphoribosyl)-5-amino-4-(N-succinocarboxamide)-imidazole <=> 1-(5'-Phosphoribosyl)-5-amino-4-imidazolecarboxamide. 1-(5'-Phosphoribosyl)-5-amino-4-(N-succinocarboxamide)-imidazole <=> Fumarate + 1-(5'-Phosphoribosyl)-5-amino-4-imidazolecarboxamide (R04559, EC 4.3.2.2). Catalysed by adenylosuccinate lyase: purB (HH214_19360).
10. 1-(5'-Phosphoribosyl)-5-amino-4-imidazolecarboxamide <=> 1-(5'-Phosphoribosyl)-5-formamido-4-imidazolecarboxamide. 10-Formyltetrahydrofolate + 1-(5'-Phosphoribosyl)-5-amino-4-imidazolecarboxamide <=> Tetrahydrofolate + 1-(5'-Phosphoribosyl)-5-formamido-4-imidazolecarboxamide (R04560, EC 2.1.2.3). Catalysed by phosphoribosylaminoimidazolecarboxamide formyltransferase / IMP cyclohydrolase: purH (HH214_03075).
11. 1-(5'-Phosphoribosyl)-5-formamido-4-imidazolecarboxamide <=> IMP. IMP + H2O <=> 1-(5'-Phosphoribosyl)-5-formamido-4-imidazolecarboxamide (R01127, EC 3.5.4.10). Catalysed by phosphoribosylaminoimidazolecarboxamide formyltransferase / IMP cyclohydrolase: purH.

Histidine biosynthesis, PRPP => histidine (module M00026, complete in this genome):
1. 5-Phospho-alpha-D-ribose 1-diphosphate <=> 1-(5-Phospho-D-ribosyl)-ATP. 1-(5-Phospho-D-ribosyl)-ATP + Diphosphate <=> ATP + 5-Phospho-alpha-D-ribose 1-diphosphate (R01071, EC 2.4.2.17). Catalysed by ATP phosphoribosyltransferase: HH214_20120.
2. 1-(5-Phospho-D-ribosyl)-ATP <=> Phosphoribosyl-AMP. 1-(5-Phospho-D-ribosyl)-ATP + H2O <=> Phosphoribosyl-AMP + Diphosphate (R04035, EC 3.6.1.31). Catalysed by phosphoribosyl-AMP cyclohydrolase / phosphoribosyl-ATP pyrophosphohydrolase: HH214_20085.
3. Phosphoribosyl-AMP <=> 5-(5-Phospho-D-ribosylaminoformimino)-1-(5-phosphoribosyl)-imidazole-4-carboxamide. Phosphoribosyl-AMP + H2O <=> 5-(5-Phospho-D-ribosylaminoformimino)-1-(5-phosphoribosyl)-imidazole-4-carboxamide (R04037, EC 3.5.4.19). Catalysed by phosphoribosyl-AMP cyclohydrolase / phosphoribosyl-ATP pyrophosphohydrolase: HH214_20085.
4. 5-(5-Phospho-D-ribosylaminoformimino)-1-(5-phosphoribosyl)-imidazole-4-carboxamide <=> N-(5'-Phospho-D-1'-ribulosylformimino)-5-amino-1-(5''-phospho-D-ribosyl)-4-imidazolecarboxamide (R04640, EC 5.3.1.16). Catalysed by phosphoribosylformimino-5-aminoimidazole carboxamide ribotide isomerase: HH214_20095.
5. N-(5'-Phospho-D-1'-ribulosylformimino)-5-amino-1-(5''-phospho-D-ribosyl)-4-imidazolecarboxamide <=> D-erythro-1-(Imidazol-4-yl)glycerol 3-phosphate. N-(5'-Phospho-D-1'-ribulosylformimino)-5-amino-1-(5''-phospho-D-ribosyl)-4-imidazolecarboxamide + L-Glutamine <=> D-erythro-1-(Imidazol-4-yl)glycerol 3-phosphate + 1-(5'-Phosphoribosyl)-5-amino-4-imidazolecarboxamide + L-Glutamate (R04558, EC 4.3.2.10). Catalysed by imidazole glycerol-phosphate synthase subunit HisF: hisF (HH214_20090); imidazole glycerol-phosphate synthase subunit HisH: hisH (HH214_20100).
6. D-erythro-1-(Imidazol-4-yl)glycerol 3-phosphate <=> 3-(Imidazol-4-yl)-2-oxopropyl phosphate. D-erythro-1-(Imidazol-4-yl)glycerol 3-phosphate <=> 3-(Imidazol-4-yl)-2-oxopropyl phosphate + H2O (R03457, EC 4.2.1.19). Catalysed by imidazoleglycerol-phosphate dehydratase / histidinol-phosphatase: hisB (HH214_20105).
7. 3-(Imidazol-4-yl)-2-oxopropyl phosphate <=> L-Histidinol phosphate. L-Histidinol phosphate + 2-Oxoglutarate <=> 3-(Imidazol-4-yl)-2-oxopropyl phosphate + L-Glutamate (R03243, EC 2.6.1.9). Catalysed by histidinol-phosphate aminotransferase: hisC (HH214_20110).
8. L-Histidinol phosphate <=> L-Histidinol. L-Histidinol phosphate + H2O <=> L-Histidinol + Orthophosphate (R03013, EC 3.1.3.15). Catalysed by imidazoleglycerol-phosphate dehydratase / histidinol-phosphatase: hisB.
9. L-Histidinol <=> L-Histidinal. L-Histidinol + NAD+ <=> L-Histidinal + NADH + H+ (R03012, EC 1.1.1.23). Catalysed by histidinol dehydrogenase: hisD (HH214_20115).
10. L-Histidinal <=> L-Histidine. L-Histidinal + H2O + NAD+ <=> L-Histidine + NADH + H+ (R01163, EC 1.1.1.23). Catalysed by histidinol dehydrogenase: hisD.

Deoxyribonucleotide biosynthesis, ADP/GDP/CDP/UDP => dATP/dGTP/dCTP/dUTP (module M00053, complete in this genome):
1. ADP <=> dADP. dADP + Thioredoxin disulfide + H2O <=> Thioredoxin + ADP (R02017, EC 1.17.4.1). Catalysed by ribonucleoside-diphosphate reductase alpha chain: HH214_02985; ribonucleoside-diphosphate reductase beta chain: HH214_02990.
2. dADP <=> dATP. ATP + dADP <=> ADP + dATP (R01137, EC 2.7.4.6). Catalysed by nucleoside-diphosphate kinase: HH214_13410.
3. New starting compound: GDP <=> dGDP. dGDP + Thioredoxin disulfide + H2O <=> GDP + Thioredoxin (R02019, EC 1.17.4.1). Catalysed by ribonucleoside-diphosphate reductase alpha chain: HH214_02985; ribonucleoside-diphosphate reductase beta chain: HH214_02990.
4. dGDP <=> dGTP. ATP + dGDP <=> ADP + dGTP (R01857, EC 2.7.4.6). Catalysed by nucleoside-diphosphate kinase: HH214_13410.
5. New starting compound: CDP <=> dCDP. dCDP + Thioredoxin disulfide + H2O <=> Thioredoxin + CDP (R02024, EC 1.17.4.1). Catalysed by ribonucleoside-diphosphate reductase alpha chain: HH214_02985; ribonucleoside-diphosphate reductase beta chain: HH214_02990.
6. dCDP <=> dCTP. ATP + dCDP <=> ADP + dCTP (R02326, EC 2.7.4.6). Catalysed by nucleoside-diphosphate kinase: HH214_13410.
7. New starting compound: UDP <=> dUDP. dUDP + Thioredoxin disulfide + H2O <=> Thioredoxin + UDP (R02018, EC 1.17.4.1). Catalysed by ribonucleoside-diphosphate reductase alpha chain: HH214_02985; ribonucleoside-diphosphate reductase beta chain: HH214_02990.
8. dUDP <=> dUTP. ATP + dUDP <=> ADP + dUTP (R02331, EC 2.7.4.6). Catalysed by nucleoside-diphosphate kinase: HH214_13410.

Tryptophan biosynthesis, chorismate => tryptophan (module M00023, complete in this genome):
1. Chorismate <=> Anthranilate. Chorismate + Ammonia <=> Anthranilate + Pyruvate + H2O (R00985, EC 4.1.3.27). Catalysed by anthranilate synthase component I: HH214_08275; anthranilate synthase component II: HH214_08280. Alternatively: Chorismate + L-Glutamine <=> Anthranilate + Pyruvate + L-Glutamate (R00986, EC 4.1.3.27). Catalysed by anthranilate synthase component I: HH214_08275; anthranilate synthase component II: HH214_08280.
2. Anthranilate <=> N-(5-Phospho-D-ribosyl)anthranilate. N-(5-Phospho-D-ribosyl)anthranilate + Diphosphate <=> Anthranilate + 5-Phospho-alpha-D-ribose 1-diphosphate (R01073, EC 2.4.2.18). Catalysed by anthranilate phosphoribosyltransferase: trpD (HH214_17975).
3. N-(5-Phospho-D-ribosyl)anthranilate <=> 1-(2-Carboxyphenylamino)-1-deoxy-D-ribulose 5-phosphate (R03509, EC 5.3.1.24). Catalysed by phosphoribosylanthranilate isomerase: HH214_17980.
4. 1-(2-Carboxyphenylamino)-1-deoxy-D-ribulose 5-phosphate <=> Indoleglycerol phosphate. 1-(2-Carboxyphenylamino)-1-deoxy-D-ribulose 5-phosphate <=> Indoleglycerol phosphate + CO2 + H2O (R03508, EC 4.1.1.48). Catalysed by indole-3-glycerol phosphate synthase: trpC (HH214_08285).
5. Indoleglycerol phosphate <=> L-Tryptophan. L-Serine + Indoleglycerol phosphate <=> L-Tryptophan + D-Glyceraldehyde 3-phosphate + H2O (R02722, EC 4.2.1.20). Catalysed by tryptophan synthase alpha chain: HH214_17990; tryptophan synthase beta chain: trpB (HH214_17985).

Glycolysis, core module involving three-carbon compounds (module M00002, complete in this genome):
1. Glycerone phosphate <=> D-Glyceraldehyde 3-phosphate. D-Glyceraldehyde 3-phosphate <=> Glycerone phosphate (R01015, EC 5.3.1.1). Catalysed by triosephosphate isomerase (TIM): HH214_17920.
2. D-Glyceraldehyde 3-phosphate <=> 3-Phospho-D-glyceroyl phosphate. D-Glyceraldehyde 3-phosphate + Orthophosphate + NAD+ <=> 3-Phospho-D-glyceroyl phosphate + NADH + H+ (R01061, EC 1.2.1.12). Catalysed by glyceraldehyde 3-phosphate dehydrogenase (phosphorylating): gap (HH214_14110), gap (HH214_17450).
3. 3-Phospho-D-glyceroyl phosphate <=> 3-Phospho-D-glycerate. ATP + 3-Phospho-D-glycerate <=> ADP + 3-Phospho-D-glyceroyl phosphate (R01512, EC 2.7.2.3). Catalysed by phosphoglycerate kinase: HH214_14120.
4. 3-Phospho-D-glycerate <=> 2-Phospho-D-glycerate. 2-Phospho-D-glycerate <=> 3-Phospho-D-glycerate (R01518, EC 5.4.2.11, 5.4.2.12). Catalysed by 2,3-bisphosphoglycerate-dependent phosphoglycerate mutase: HH214_09310, gpmA (HH214_19430); 2,3-bisphosphoglycerate-independent phosphoglycerate mutase: HH214_02405.
5. 2-Phospho-D-glycerate <=> Phosphoenolpyruvate. 2-Phospho-D-glycerate <=> Phosphoenolpyruvate + H2O (R00658, EC 4.2.1.11). Catalysed by enolase 1/2/3: eno (HH214_03165), eno (HH214_09260).
6. Phosphoenolpyruvate <=> Pyruvate. ATP + Pyruvate <=> ADP + Phosphoenolpyruvate (R00200, EC 2.7.1.40). Catalysed by pyruvate kinase: pyk (HH214_07870).

Threonine biosynthesis, aspartate => homoserine => threonine (module M00018, complete in this genome):
1. L-Aspartate <=> 4-Phospho-L-aspartate. ATP + L-Aspartate <=> ADP + 4-Phospho-L-aspartate (R00480, EC 2.7.2.4). Catalysed by aspartate kinase: HH214_18670, HH214_19440; bifunctional aspartokinase / homoserine dehydrogenase 1: thrA (HH214_11275).
2. 4-Phospho-L-aspartate <=> L-Aspartate 4-semialdehyde. L-Aspartate 4-semialdehyde + Orthophosphate + NADP+ <=> 4-Phospho-L-aspartate + NADPH + H+ (R02291, EC 1.2.1.11). Catalysed by aspartate-semialdehyde dehydrogenase: HH214_14935.
3. L-Aspartate 4-semialdehyde <=> L-Homoserine. L-Homoserine + NAD+ <=> L-Aspartate 4-semialdehyde + NADH + H+ (R01773, EC 1.1.1.3). Catalysed by homoserine dehydrogenase: HH214_19185; bifunctional aspartokinase / homoserine dehydrogenase 1: thrA. Alternatively: L-Homoserine + NADP+ <=> L-Aspartate 4-semialdehyde + NADPH + H+ (R01775, EC 1.1.1.3). Catalysed by homoserine dehydrogenase: HH214_19185; bifunctional aspartokinase / homoserine dehydrogenase 1: thrA.
4. L-Homoserine <=> O-Phospho-L-homoserine. ATP + L-Homoserine <=> ADP + O-Phospho-L-homoserine (R01771, EC 2.7.1.39). Catalysed by homoserine kinase: HH214_11270.
5. O-Phospho-L-homoserine <=> L-Threonine. O-Phospho-L-homoserine + H2O <=> L-Threonine + Orthophosphate (R01466, EC 4.2.3.1). Catalysed by threonine synthase: thrC (HH214_11265), HH214_13345.

Guanine ribonucleotide biosynthesis, IMP => GDP,GTP (module M00050, complete in this genome):
1. IMP <=> Xanthosine 5'-phosphate. IMP + NAD+ + H2O <=> Xanthosine 5'-phosphate + NADH + H+ (R01130, EC 1.1.1.205). Catalysed by IMP dehydrogenase: guaB (HH214_02050).
2. Xanthosine 5'-phosphate <=> GMP. ATP + Xanthosine 5'-phosphate + Ammonia <=> AMP + Diphosphate + GMP (R01230, EC 6.3.5.2). Catalysed by GMP synthase (glutamine-hydrolysing): guaA (HH214_15425). Alternatively: ATP + Xanthosine 5'-phosphate + L-Glutamine + H2O <=> AMP + Diphosphate + GMP + L-Glutamate (R01231, EC 6.3.5.2). Catalysed by GMP synthase (glutamine-hydrolysing): guaA.
3. GMP <=> GDP. ATP + GMP <=> ADP + GDP (R00332, EC 2.7.4.8). Catalysed by guanylate kinase: gmk (HH214_07835).
4. GDP <=> GTP. ATP + GDP <=> ADP + GTP (R00330, EC 2.7.4.6). Catalysed by nucleoside-diphosphate kinase: HH214_13410.

Pyrimidine ribonucleotide biosynthesis, UMP => UDP/UTP,CDP/CTP (module M00052, complete in this genome):
1. UMP <=> UDP. ATP + UMP <=> ADP + UDP (R00158, EC 2.7.4.22). Catalysed by uridylate kinase: HH214_06685.
2. UDP <=> UTP. ATP + UDP <=> ADP + UTP (R00156, EC 2.7.4.6). Catalysed by nucleoside-diphosphate kinase: HH214_13410.
3. UTP <=> CTP. ATP + UTP + Ammonia <=> ADP + Orthophosphate + CTP (R00571, EC 6.3.4.2). Catalysed by CTP synthase: HH214_17365. Alternatively: ATP + UTP + L-Glutamine + H2O <=> ADP + Orthophosphate + CTP + L-Glutamate (R00573, EC 6.3.4.2). Catalysed by CTP synthase: HH214_17365.
